L_lactis_NZ9000 (DriesClose/Validation-PaRMMoSaHN): C20 prostanoid biosynthesis
Organism: an organism or community that the file does not name
3 reactions and 5 genes.

reaction | equation | compartment | EC | gene rule | PMID
rxn01881_c0: (5Z,13E)-(15S)-9alpha,11alpha,15-trihydroxyprosta-5,13-dienoate:NADP+ 9-oxidoreductase | NADP + PGF2a <-> H+ + NADPH + Dinoprostone | cytosol | 1.1.1.189 | KDHFCO_00820 | -
rxn01942_c0: (5Z,13E)-(15S)-9alpha,11alpha,15-trihydroxyprosta-5,13-dienoate:NADP+ 11-oxidoreductase | NADP + PGF2a <-> H+ + NADPH + Prostaglandin D2 | cytosol | 1.1.1.188 | KDHFCO_01455 or KDHFCO_01865 or KDHFCO_06540 or KDHFCO_10675 | -
rxn11966_c0: 11-epi-Prostaglandin F2alpha:NADP+ 11-oxidoreductase | NADP + 11-epi-PGF2a <-> H+ + NADPH + Prostaglandin D2 | cytosol | 1.1.1.188 | KDHFCO_01455 or KDHFCO_01865 or KDHFCO_06540 or KDHFCO_10675 | -